Cholesterol metabolism in Blautia nov ERR2230116
Subsystem of AGORA2 Blautia nov ERR2230116, a genome-scale metabolic model of Blautia nov ERR2230116, version 2.01. It holds 4 reactions and 3 genes.

reaction | equation | compartment | EC | gene rule | PMID
DMATT: Dimethylallyltranstransferase | Dimethylallyl diphosphate + Isopentenyl diphosphate → Geranyl diphosphate + Diphosphate | cytosol | 2.5.1.1 | unknown genes and ERR2230116.contigs.RAST.CDS.1176 and unknown gene | -
GRTT: Geranyltranstransferase | Geranyl diphosphate + Isopentenyl diphosphate → Farnesyl diphosphate + Diphosphate | cytosol | 2.5.1.10 | ERR2230116.contigs.RAST.CDS.1176 and unknown genes | -
FRTT: Farnesyltranstransferase | Farnesyl diphosphate + Isopentenyl diphosphate → 2-trans,6-trans,10-trans-geranylgeranyl diphosphate(3-) + Diphosphate | cytosol | 2.5.1.29 | ERR2230116.contigs.RAST.CDS.1981 | -
FT: Farnesyltranstransferase (Trans, Trans, Cis-Geranylgeranyl Diphosphate-Generating) | Farnesyl diphosphate + Isopentenyl diphosphate → Diphosphate + trans,trans,cis-Geranylgeranyl diphosphate | cytosol | 2.5.1.- | ERR2230116.contigs.RAST.CDS.1753 | -

Genes: ERR2230116.contigs.RAST.CDS.1176, ERR2230116.contigs.RAST.CDS.1981, ERR2230116.contigs.RAST.CDS.1753